Rpom_05 (C-CoMP-STC/rpom-fba): ['PWY-7798']
Organism: an organism or community that the file does not name
3 reactions and 1 gene.

- S-nitrosoglutathione + NADH + H+ → S-(hydroxysulfenamide)glutathione + NAD+ in the cytosol. RXN-17884 (EC 1.1.1.284), encoded by SPO3850.
- S-(hydroxysulfenamide)glutathione + glutathione → hydroxylamine + glutathione disulfide in the cytosol. RXN-17886, no gene assigned.
- hydroxylamine + NADH + 2 H+ → ammonium + NAD+ + H2O in the cytosol. Ammonia:(acceptor) oxidoreductase (EC 1.7.1.10), no gene assigned.